Nucleotide interconversion in Helicobacter pylori GAM118Bi
Subsystem of AGORA2 Helicobacter pylori GAM118Bi, a genome-scale metabolic model of Helicobacter pylori GAM118Bi, version 2.01. It holds 56 reactions and 28 genes.
Reactions are grouped by the subsystem they have in other AGORA2 strains.

reaction | equation | compartment | EC | gene rule | PMID
23PDE2: 2,3-Cyclic UMP 3-nucleotidohydrolase | 2,3-cyclic UMP(1-) + H2O => 3-UMP(2-) + H+ | cytoplasm | 3.1.4.16 | HMPREF1399_RS04360 | -
23PDE4: 2,3-Cyclic CMP 3-nucleotidohydrolase | 2,3-Cyclic CMP + H2O => 3-cmp + H+ | cytoplasm | 3.1.4.16 | HMPREF1399_RS04360 | -
23PDE7: 2,3-Cyclic AMP 3-nucleotidohydrolase | 2,3-Cyclic AMP + H2O => 3-AMP(2-) + H+ | cytoplasm | 3.1.4.16 | HMPREF1399_RS04360 | -
23PDE9: 2,3-Cyclic GMP 3-nucleotidohydrolase | 2,3-Cyclic GMP + H2O => 3-GMP + H+ | cytoplasm | 3.1.4.16 | HMPREF1399_RS04360 | -
ADK1: Adenylate Kinase | AMP + ATP <=> 2 ADP | cytoplasm | 2.7.4.3 | 1159027.3.1130_17.peg | -
ADK2: adenylate kinase (Inorganic triphosphate) | AMP + triphosphate(5-) <=> ADP + Diphosphate | cytoplasm | 2.7.4.3 | HMPREF1399_RS06500 or WP_001935713.1 | -
ADK3: Adentylate Kinase (GTP) | AMP + GTP <=> ADP + GDP | cytoplasm | 2.7.4.10, 2.7.4.4 | 1159027.3.1130_17.peg | -
BPNT: 3, 5-Bisphosphate Nucleotidase | H2O + adenosine 3,5-bismonophosphate(4-) => AMP + phosphate | cytoplasm | 3.1.3.7, 3.1.3.97 | - | -
DGK1: Deoxyguanylate Kinase (dGMP:ATP) | ATP + dGMP <=> ADP + dGDP | cytoplasm | 2.7.4.12, 2.7.4.13, 2.7.4.8 | WP_001058031.1 or HMPREF1399_RS09310 or HMPREF1399_RS09310 or WP_001058031.1 | -
ADK9: adenylate kinase (dGTP) | AMP + dGTP <=> ADP + dGDP | cytoplasm | - | 1159027.3.1130_17.peg | -
NDPK5: Nucleoside-Diphosphate Kinase (ATP:dGDP) | ATP + dGDP <=> ADP + dGTP | cytoplasm | 2.7.4.6 | HMPREF1399_RS03000 or WP_001935101.1 | -
DURIPP: Deoxyuridine Phosphorylase | Deoxyuridine + phosphate <=> 2-Deoxy-D-ribose 1-phosphate + uracil | cytoplasm | 2.4.2.1, 2.4.2.2, 2.4.2.3, 2.4.2.4 | HMPREF1399_RS05460 or WP_025453246.1 or WP_001935539.1 | -
NDPK1: Nucleoside-Diphosphate Kinase (ATP:GDP) | ATP + GDP <=> ADP + GTP | cytoplasm | 2.7.4.6 | HMPREF1399_RS03000 or WP_001935101.1 | -
NDPK10: Nucleoside-Diphosphate Kinase (ATP:DIDP) | ATP + dIDP <=> ADP + dITP(4-) | cytoplasm | 2.7.4.6 | WP_001935101.1 | -
NDPK2: Nucleoside-Diphosphate Kinase (ATP:UDP) | ATP + UDP <=> ADP + UTP | cytoplasm | 2.7.4.6 | 1159027.3.614_16.peg | -
CTPS1: CTP Synthase (NH3) | ATP + Ammonium + UTP => ADP + CTP + 2 H+ + phosphate | cytoplasm | 6.3.4.2 | HMPREF1399_RS09195 | -
ADK5: adenylate kinase (CTP) | AMP + CTP <=> ADP + CDP | cytoplasm | - | 1159027.3.1130_17.peg | -
NDPK3: Nucleoside-Diphosphate Kinase (ATP:CDP) | ATP + CDP <=> ADP + CTP | cytoplasm | 2.7.4.6 | HMPREF1399_RS03000 or WP_001935101.1 | -
DCTPD2: dCTP deaminase | CTP + H2O + H+ => Ammonium + UTP | cytoplasm | 3.5.4.13 | HMPREF1399_RS03140 or WP_000523105.1 | -
UTPATPT: Uridine triphosphate:AMP phosphotransferase | AMP + UTP <=> ADP + UDP | cytoplasm | 2.7.4.10 | 1159027.3.1130_17.peg | -
RNDR3: Ribonucleoside-Diphosphate Reductase (CDP) | CDP + Reduced thioredoxin => dCDP + H2O + Oxidized thioredoxin | cytoplasm | 1.17.4.1 | HMPREF1399_RS03100 or HMPREF1399_RS10415 | -
ADK8: adenylate kinase (dCTP) | AMP + dCTP <=> ADP + dCDP | cytoplasm | - | 1159027.3.1130_17.peg | -
NDPK7: Nucleoside-Diphosphate Kinase (ATP:dCDP) | ATP + dCDP <=> ADP + dCTP | cytoplasm | 2.7.4.6 | HMPREF1399_RS03000 or WP_001935101.1 | -
DCTPD: dCTP deaminase | dCTP + H2O + H+ => dUTP + Ammonium | cytoplasm | 3.5.4.13 | WP_000523105.1 or HMPREF1399_RS03140 | -
ADK11: adenylate kinase (dUTP) | AMP + dUTP <=> ADP + dUDP | cytoplasm | - | 1159027.3.1130_17.peg | -
NDPK6: Nucleoside-Diphosphate Kinase (ATP:dUDP) | ATP + dUDP <=> ADP + dUTP | cytoplasm | 2.7.4.6 | HMPREF1399_RS03000 or WP_001935101.1 | -
URIDK3: ATP:dUMP Phosphotransferase | ATP + dUMP <=> ADP + dUDP | cytoplasm | 3.2.1.18 | WP_001058031.1 or HMPREF1399_RS09310 or WP_001935193.1 | -
NDPK9: Nucleoside-Diphosphate Kinase (ATP:IDP) | ATP + IDP(3-) <=> ADP + ITP(3-) | cytoplasm | 2.7.4.6 | HMPREF1399_RS03000 or WP_001935101.1 | -
NPPH: ATP:nucleoside-phosphate phosphotransferase | ATP + Nucleoside phosphate <=> ADP + Nucleoside diphosphate | cytoplasm | - | HMPREF1399_RS09310 or WP_001058031.1 | -
NTD6: 5-Nucleotidase (dAMP) | dAMP(2-) + H2O => 2-deoxyadenosine + phosphate | cytoplasm | 3.1.3.5, 3.1.3.89 | WP_001935346.1 | -
NTD7: 5-Nucleotidase (AMP) | AMP + H2O => Adenosine + phosphate | cytoplasm | 3.1.3.5 | WP_001935346.1 | -
ADNK1: Adenosine Kinase | Adenosine + ATP => ADP + AMP + H+ | cytoplasm | 2.7.1.20, 2.7.1.74 | WP_001935895.1 or HMPREF1399_RS07575 | -
PUNP1: Purine-Nucleoside Phosphorylase (Adenosine) | Adenosine + phosphate <=> Adenine + alpha-D-Ribose 1-phosphate | cytoplasm | 2.4.2.1 | HMPREF1399_RS05460 or WP_025453246.1 or WP_001935539.1 | -
PUNP7: Purine-Nucleoside Phosphorylase (Xanthosine) | phosphate + xanthosine <=> alpha-D-Ribose 1-phosphate + Xanthine | cytoplasm | 2.4.2.-, 2.4.2.1 | HMPREF1399_RS05460 or WP_025453246.1 or WP_001935539.1 | -
NTD8: 5-Nucleotidase (dGMP) | dGMP + H2O => Deoxyguanosine + phosphate | cytoplasm | 3.1.3.5, 3.1.3.89 | WP_001935346.1 | -
PPGPPDP: guanosine-3,5-bis(diphosphate) 3-diphosphatase | H2O + Guanosine 3,5-bis(diphosphate) => GDP + Diphosphate | cytoplasm | 3.1.7.2 | HMPREF1399_RS07065 | -
RNDR1: Ribonucleoside-Diphosphate Reductase (ADP) | ADP + Reduced thioredoxin => dADP + H2O + Oxidized thioredoxin | cytoplasm | 1.17.4.1 | HMPREF1399_RS03100 or HMPREF1399_RS10415 | -
ADK7: adenylate kinase (dATP) | AMP + dATP <=> ADP + dADP | cytoplasm | - | 1159027.3.1130_17.peg | -
GK2: guanylate kinase (GMPdATP) | dATP + GMP <=> dADP + GDP | cytoplasm | 2.7.4.8 | WP_001058031.1 or HMPREF1399_RS09310 | -
NDPK8: Nucleoside-Diphosphate Kinase (ATP:dADP) | ATP + dADP <=> ADP + dATP | cytoplasm | 2.7.4.6 | HMPREF1399_RS03000 or WP_001935101.1 | -
r0345: ATP:AMP Phosphotransferase Ec:2.7.4.11 | ATP + dAMP(2-) <=> ADP + dADP | cytoplasm | 2.7.4.11 | HMPREF1399_RS06500 or WP_001935713.1 | -
RNDR2: Ribonucleoside-Diphosphate Reductase (GDP) | GDP + Reduced thioredoxin => dGDP + H2O + Oxidized thioredoxin | cytoplasm | 1.17.4.1 | HMPREF1399_RS03100 or HMPREF1399_RS10415 | -
RNDR4: Ribonucleoside-Diphosphate Reductase (UDP) | Reduced thioredoxin + UDP => dUDP + H2O + Oxidized thioredoxin | cytoplasm | 1.17.4.1 | HMPREF1399_RS03100 or HMPREF1399_RS10415 | -
SADT: Sulfate Adenylyltransferase | ATP + H+ + sulfate => 5-adenylyl sulfate(2-) + Diphosphate | cytoplasm | 2.7.7.4 | 1159027.3.1250_11.peg | -
TMDS: Thymidylate Synthase | dUMP + 5,10-Methylenetetrahydrofolate => 7,8-Dihydrofolate + dTMP | cytoplasm | 2.1.1.45 | - | -
DTMPK: DTMP Kinase | ATP + dTMP => ADP + dTDP | cytoplasm | 2.7.4.12, 2.7.4.13, 2.7.4.9 | HMPREF1399_RS03480 or WP_001935193.1 | -
ADK10: adenylate kinase (dTTP) | AMP + dTTP <=> ADP + dTDP | cytoplasm | - | 1159027.3.1130_17.peg | -
NDPK4: Nucleoside-Diphosphate Kinase (ATP:dTDP) | ATP + dTDP <=> ADP + dTTP | cytoplasm | 2.7.4.6 | HMPREF1399_RS03000 or WP_001935101.1 | -
UMPK: UMP Kinase | ATP + UMP <=> ADP + UDP | cytoplasm | 2.7.4.14, 2.7.4.22, 2.7.4.4 | HMPREF1399_RS06500 or WP_001935713.1 or WP_001058031.1 or HMPREF1399_RS09310 | -
ADSS: Adenylosuccinate Synthase | L-aspartate + GTP + IMP => N6-(1,2-Dicarboxyethyl)-AMP + GDP + 2 H+ + phosphate | cytoplasm | 6.3.4.4 | 1159027.3.1633.peg | -
GK1: Guanylate Kinase (GMP:ATP) | ATP + GMP <=> ADP + GDP | cytoplasm | 2.7.4.8 | HMPREF1399_RS09310 or WP_001058031.1 or WP_001058031.1 or HMPREF1399_RS09310 | -
GMPR: GMP Reductase | GMP + 2 H+ + NADPH => IMP + NADP+ + Ammonium | cytoplasm | 1.7.1.7 | 1159027.3.1292.peg | -
IMPD: IMP Dehydrogenase | H2O + IMP + NAD+ => H+ + NADH + Xanthosine 5-phosphate | cytoplasm | 1.1.1.205 | 1159027.3.106_21.peg | -
GMPS2: GMP Synthase | ATP + L-glutamine + H2O + Xanthosine 5-phosphate => AMP + L-glutamate + GMP + 2 H+ + Diphosphate | cytoplasm | 6.3.5.2 | 1159027.3.1268_17.peg | -
NTD9: 5-Nucleotidase (GMP) | GMP + H2O => Guanosine + phosphate | cytoplasm | 3.1.3.5 | WP_001935346.1 | -
NTD10: 5-Nucleotidase (XMP) | H2O + Xanthosine 5-phosphate => phosphate + xanthosine | cytoplasm | 3.1.3.5 | WP_001935346.1 | -

Genes: HMPREF1399_RS04360, 1159027.3.1130_17.peg, HMPREF1399_RS06500, WP_001935713.1, WP_001935895.1, HMPREF1399_RS07575, 1159027.3.1633.peg, HMPREF1399_RS09195, WP_000523105.1, HMPREF1399_RS03140, WP_001058031.1, HMPREF1399_RS09310, HMPREF1399_RS03480, WP_001935193.1, HMPREF1399_RS05460, WP_025453246.1, WP_001935539.1, 1159027.3.1292.peg, 1159027.3.1268_17.peg, 1159027.3.106_21.peg, HMPREF1399_RS03000, WP_001935101.1, 1159027.3.614_16.peg, WP_001935346.1, HMPREF1399_RS07065, HMPREF1399_RS03100, HMPREF1399_RS10415, 1159027.3.1250_11.peg